16bestgem Phytophthora infestans: L-lysine biosynthesis III
Organism: Phytophthora infestans
4 reactions and 10 genes.

1. L-Aspartate-4-semialdehyde:NADP+ oxidoreductase (phosphorylating) (ASPARTATE-SEMIALDEHYDE-DEHYDROGENASE-RXN)
   L-aspartate 4-semialdehyde + phosphate + NADP+ <=> L-aspartyl-4-phosphate + NADPH + H+  (cytosol)
   Genes: PITG_02854T0

2. ATP:L-aspartate 4-phosphotransferase (ASPARTATEKIN-RXN)
   L-aspartate + ATP => L-aspartyl-4-phosphate + ADP  (cytosol)
   Genes: (PITG_00495T0) or (PITG_12514T0) or (PITG_13429T0) or (PITG_13924T0) or (PITG_02182T0 and PITG_11615T0)

3. meso-2,6-Diaminoheptanedioate carboxy-lyase (DIAMINOPIMDECARB-RXN)
   meso-diaminopimelate + H+ => L-lysine + CO2  (cytosol)
   Genes: (PITG_13176T0) or (PITG_05446T0)

4. L-Aspartate-4-semialdehyde hydro-lyase (adding pyruvate and (DIHYDRODIPICSYN-RXN)
   pyruvate + L-aspartate 4-semialdehyde => (2S,4S)-4-hydroxy-2,3,4,5-tetrahydrodipicolinate + H2O + H+  (cytosol)
   Genes: PITG_05363T0